EMBL GEMs Megasphaera massiliensis NP3: Transport, Outer Membrane Porin
Organism: Megasphaera massiliensis NP3
39 reactions and 1 gene.
The model file names no subsystems; reactions are grouped by the subsystem or pathway that their identifiers have in BiGG, VMH, KEGG or MetaCyc, so a group may be only a fragment of its pathway.

reaction | equation | compartment | EC | gene rule | PMID
ADEtex: Adenine transport via diffusion (extracellular to periplasm) | Adenine [extracellular space] <-> Adenine [periplasm] | several | - | - | -
ALAALAtex: D-alanyl-D-alanine (DalaDala) transport via diffusion (extracellular to periplasm) | D-Alanyl-D-alanine [extracellular space] <-> D-Alanyl-D-alanine [periplasm] | several | - | - | -
ALAtex: L-alanine transport via diffusion (extracellular to periplasm) | L-Alanine [extracellular space] <-> L-Alanine [periplasm] | several | - | - | -
BALAtex: Beta-alanine transport via diffusion (extracellular to periplasm) | Beta-Alanine [extracellular space] <-> Beta-Alanine [periplasm] | several | - | - | -
BUTtex: Butyrate transport via diffusion (extracellular to periplasm) | Butyrate (n-C4:0) [extracellular space] <-> Butyrate (n-C4:0) [periplasm] | several | - | - | -
CD2tex: Cadmium (Cd+2) transport via diffusion (extracellular to periplasm) | Cadmium [extracellular space] <-> Cadmium [periplasm] | several | - | - | -
CLtex: Chloride (Cl-1) transport via diffusion (extracellular to periplasm) | Chloride [extracellular space] <-> Chloride [periplasm] | several | - | - | -
CRNtex: L-carnitine transport via diffusion (extracellular to periplasm) | L-Carnitine [extracellular space] <-> L-Carnitine [periplasm] | several | - | - | -
CU2tex: Copper (Cu+2) transport via diffusion (extracellular to periplasm) | Cu2+ [extracellular space] <-> Cu2+ [periplasm] | several | - | - | -
DSERtex: D-serine transport via diffusion (extracellular to periplasm) | D-Serine [extracellular space] <-> D-Serine [periplasm] | several | - | - | -
FRUURtex: D-fructuronate transport via diffusion (extracellular) | D-Fructuronate [extracellular space] <-> D-Fructuronate [periplasm] | several | - | - | -
G3PEtex: Glycero-3-phosphoethanolamine transport via diffusion (extracellular to periplasm) | Sn-Glycero-3-phosphoethanolamine [extracellular space] <-> Sn-Glycero-3-phosphoethanolamine [periplasm] | several | - | - | -
GALCTNtex: D-galactonate transport via diffusion (extracellular to periplasm) | D-Galactonate [extracellular space] <-> D-Galactonate [periplasm] | several | - | - | -
GALCTtex: D-galactarte transport via diffusion (extracellular to periplasm) | D-Galactarate [extracellular space] <-> D-Galactarate [periplasm] | several | - | - | -
GLCRtex: D-glucarate transport via diffusion (extracellular to periplasm) | D-Glucarate [extracellular space] <-> D-Glucarate [periplasm] | several | - | - | -
GLCtex: Glucose transport via diffusion (extracellular to periplasm) | D-Glucose [extracellular space] <-> D-Glucose [periplasm] | several | - | - | -
GLNtex: L-glutamine transport via diffusion (extracellular to periplasm) | L-Glutamine [extracellular space] <-> L-Glutamine [periplasm] | several | - | - | -
GLYCAtex: D-glycerate transport via diffusion (extracellular to periplasm) | (R)-Glycerate [extracellular space] <-> (R)-Glycerate [periplasm] | several | - | - | -
GLYtex: Glycine transport via diffusion (extracellular to periplasm) | Glycine [extracellular space] <-> Glycine [periplasm] | several | - | - | -
H2Otex: H2O transport via diffusion (extracellular to periplasm) | H2O [extracellular space] <-> H2O [periplasm] | several | - | WP_049917282.1 (can also be spontaneous) | -
H2Stex: H2s transport via diffusion (extracellular to periplasm) | Hydrogen sulfide [extracellular space] <-> Hydrogen sulfide [periplasm] | several | - | - | -
HIStex: L-histidine transport via diffusion (extracellular to periplasm) | L-Histidine [extracellular space] <-> L-Histidine [periplasm] | several | - | - | -
HYXNtex: Hypoxanthine transport via diffusion (extracellular to periplasm) | Hypoxanthine [extracellular space] <-> Hypoxanthine [periplasm] | several | - | - | -
INSTtex: Inositol transport via diffusion (extracellular to periplasm) | Myo-Inositol [extracellular space] <-> Myo-Inositol [periplasm] | several | - | - | -
LYXtex: L-Lyxose transport via diffusion (extracellular to periplasm) | L-Lyxose [extracellular space] <-> L-Lyxose [periplasm] | several | - | - | -
MELIBtex: Melibiose transport via diffusion (extracellular to periplasm) | Melibiose [extracellular space] <-> Melibiose [periplasm] | several | - | - | -
MG2tex: Magnesium (Mg+2) transport via diffusion (extracellular to periplasm) | Magnesium [extracellular space] <-> Magnesium [periplasm] | several | - | - | -
MNtex: Manganese (Mn+2) transport via diffusion (extracellular to periplasm) | Mn2+ [extracellular space] <-> Mn2+ [periplasm] | several | - | - | -
MOBDtex: Molybdate transport via diffusion (extracellular to periplasm) | Molybdate [extracellular space] <-> Molybdate [periplasm] | several | - | - | -
NH4tex: Ammonia transport via diffusion (extracellular to periplasm) | Ammonium [extracellular space] <-> Ammonium [periplasm] | several | - | none (spontaneous) | -
ORNtex: Ornithine transport via diffusion (extracellular to periplasm) | Ornithine [extracellular space] <-> Ornithine [periplasm] | several | - | - | -
PPAtex: Propionate transport via diffusion | Propionate (n-C3:0) [extracellular space] <-> Propionate (n-C3:0) [periplasm] | several | - | - | -
PROtex: L-proline transport via diffusion (extracellular to periplasm) | L-Proline [extracellular space] <-> L-Proline [periplasm] | several | - | - | -
SO3tex: Sulfite transport via diffusion (extracellular to periplasm) | Sulfite [extracellular space] <-> Sulfite [periplasm] | several | - | - | -
SO4tex: Sulfate transport via diffusion (extracellular to periplasm) | Sulfate [extracellular space] <-> Sulfate [periplasm] | several | - | - | -
TETtex: Tetrathionate transport via diffusion extracellular to periplasm | Tetrathionate [extracellular space] <-> Tetrathionate [periplasm] | several | - | - | -
THRtex: L-threonine transport via diffusion (extracellular to periplasm) | L-Threonine [extracellular space] <-> L-Threonine [periplasm] | several | - | - | -
URAtex: Uracil transport via diffusion (extracellular to periplasm) | Uracil [extracellular space] <-> Uracil [periplasm] | several | - | - | -
XANtex: Xanthine transport via diffusion (extracellular to periplasm) | Xanthine [extracellular space] <-> Xanthine [periplasm] | several | - | - | -